# De Novo Triacylglycerol Biosynthesis TG(21:0/a-13:0/17:0) (SMP0141696)

Organism: Mus musculus
Category: Metabolite Pathway / Metabolic

## Description
A triglyceride (TG, triacylglycerol, TAG, or triacylglyceride) is an ester derived from glycerol and three fatty acids. Triglycerides are the main constituents of body fat in humans and other animals, as well as vegetable fat. They are also present in the blood to enable the bidirectional transference of adipose fat and blood glucose from the liver, and are a major component of human skin oils. (Wikipedia) De novo biosynthesis of triglycerides is also known as the phosphatidic acid pathway, and it is mainly associated with the liver and adipose tissue. All membrane-localized enzymes are coloured dark green in the image. First, dihydroxyacetone phosphate (or glycerone phosphate) from glycolysis is used by the cytosolic enzyme glycerol-3-phosphate dehydrogenase [NAD(+)] to synthesize sn-glycerol 3-phosphate. Second, the mitochondrial outer membrane enzyme glycerol-3-phosphate acyltransferase esterifies an acyl-group to the sn-1 position of sn-glycerol 3-phosphate to form 1-acyl-sn-glycerol 3-phosphate (lysophosphatidic acid or LPA). The next three steps are localized to the endoplasmic reticulum membrane. The enzyme 1-acyl-sn-glycerol-3-phosphate acyltransferase converts LPA into phosphatidic acid (1,2-diacyl-sn-glycerol 3-phosphate) by esterifying an acyl-group to the sn-2 position of the glycerol backbone. Next, magnesium-dependent phosphatidate phosphatase catalyzes the conversion of phosphatidic acid into diacylglycerol. Last, the enzyme diacylglycerol O-acyltransferase synthesizes triacylglycerol from diacylglycerol and a fatty acyl-CoA.

## Proteins
Glycerol-3-phosphate dehydrogenase [NAD(+)], cytoplasmic (Gpd1, P13707); Glycerol-3-phosphate dehydrogenase [NAD(+)], cytoplasmic (Gpd1, Q5DTS5); Glycerol-3-phosphate acyltransferase; 1-acyl-sn-glycerol-3-phosphate acyltransferase

## Genes in the diagram
Gpam, Agpat1, Lpin1, Dgat1

## Metabolites
Anteisotridecanoyl-CoA; Coenzyme A; DG(21:0/a-13:0/0:0); Dihydroxyacetone phosphate; Glycerol 3-phosphate; Heneicosanoyl-CoA; Heptadecanoyl-CoA; Hydrogen Ion; LysoPA(21:0/0:0); NAD; NADH; PA(21:0/a-13:0); Phosphate; TG(21:0/a-13:0/17:0); Water

## Reactions among these elements
1. Dihydroxyacetone phosphate + NADH => Glycerol 3-phosphate + NAD; catalyst: Glycerol-3-phosphate dehydrogenase [NAD(+)], cytoplasmic (Gpd1)
2. Heneicosanoyl-CoA + Glycerol 3-phosphate => Coenzyme A + LysoPA(21:0/0:0); catalyst: Glycerol-3-phosphate acyltransferase (Gpam)
3. LysoPA(21:0/0:0) + Anteisotridecanoyl-CoA => Coenzyme A + PA(21:0/a-13:0); catalyst: 1-Acyl-sn-glycerol-3-phosphate acyltransferase (Agpat2)
4. PA(21:0/a-13:0) + Water => DG(21:0/a-13:0/0:0) + Phosphate; catalyst: Phosphatidate phosphatase (Lpin1)
5. DG(21:0/a-13:0/0:0) + Heptadecanoyl-CoA => TG(21:0/a-13:0/17:0) + Coenzyme A; catalyst: Diacylglycerol O-acyltransferase

## References
PMID 3027100, PMID 3755721, PMID 3015943, PMID 1721057, PMID 16682971, PMID 16141072, PMID 9299423, PMID 14656967, PMID 15367102, PMID 11792863, PMID 11138012, PMID 9789033